Pathway: Microbial metabolism in diverse environments - Nocardia seriolae (part 2 of 2)
KEGG pathway nsr01120
Organism: Nocardia seriolae (Prokaryotes > Bacteria > Actinomycetota > Nocardia)
Genes are placed on KEGG's reference pathway by orthology. The organism may not use every step.

[Further reactions]
- D-Fructose 6-phosphate <=> D-Fructose 1,6-bisphosphate. Diphosphate + D-Fructose 6-phosphate <=> Orthophosphate + D-Fructose 1,6-bisphosphate (R00764, EC 2.7.1.90). Catalysed by ATP-dependent phosphofructokinase / diphosphate-dependent phosphofructokinase: pfkA.
- D-Ribose 5-phosphate <=> 5-Phospho-alpha-D-ribose 1-diphosphate. ATP + D-Ribose 5-phosphate <=> AMP + 5-Phospho-alpha-D-ribose 1-diphosphate (R01049, EC 2.7.6.1). Catalysed by ribose-phosphate pyrophosphokinase: prpS (NS506_01664).
- L-Serine <=> O-Acetyl-L-serine. L-Serine + Acetyl-CoA <=> O-Acetyl-L-serine + CoA (R00586, EC 2.3.1.30). Catalysed by serine O-acetyltransferase: cysE (NS506_02469).
- Hydrogen sulfide + O-Acetyl-L-serine <=> Acetate + L-Cysteine. O-Acetyl-L-serine + Hydrogen sulfide <=> L-Cysteine + Acetate (R00897, EC 2.5.1.47). Catalysed by cysteine synthase: cysK (NS506_00106), NS506_02282.
- L-Serine <=> 5,10-Methylenetetrahydromethanopterin. L-Serine + 5,6,7,8-Tetrahydromethanopterin <=> 5,10-Methylenetetrahydromethanopterin + Glycine + H2O (R09099, EC 2.1.2.1). Catalysed by glycine hydroxymethyltransferase: glyA.
- 2-Phospho-D-glycerate <=> 3-Phospho-D-glycerate (R01518, EC 5.4.2.11). Catalysed by 2,3-bisphosphoglycerate-dependent phosphoglycerate mutase: pgaM (NS506_00161).
- alpha-D-Glucose 6-phosphate <=> beta-D-Fructose 6-phosphate (R02740, EC 5.3.1.9). Catalysed by glucose-6-phosphate isomerase: NS506_01498.
- Maleylpyruvate <=> 3-Fumarylpyruvate (R03868, EC 5.2.1.4). Catalysed by maleylpyruvate isomerase: NS506_00859, NS506_03864.
- D-Gluconic acid <=> 6-Phospho-D-gluconate. ATP + D-Gluconic acid <=> ADP + 6-Phospho-D-gluconate (R01737, EC 2.7.1.12). Catalysed by gluconokinase: gntK (NS506_04947).
- L-Aspartate 4-semialdehyde <=> (2S,4S)-4-Hydroxy-2,3,4,5-tetrahydrodipicolinate. L-Aspartate 4-semialdehyde + Pyruvate <=> (2S,4S)-4-Hydroxy-2,3,4,5-tetrahydrodipicolinate + H2O (R10147, EC 4.3.3.7). Catalysed by 4-hydroxy-tetrahydrodipicolinate synthase: nanA (NS506_06181), dapA (NS506_07453).
- Ectoine <=> 5-Hydroxyectoine. Ectoine + 2-Oxoglutarate + Oxygen <=> 5-Hydroxyectoine + Succinate + CO2 (R08050, EC 1.14.11.55). Catalysed by ectoine hydroxylase: ectD (NS506_03741).
- 3-Hydroxypimeloyl-CoA <=> 3-Oxopimeloyl-CoA. 3-Hydroxypimeloyl-CoA + NAD+ <=> 3-Oxopimeloyl-CoA + NADH + H+ (R05305, EC 1.1.1.35). Catalysed by 3-hydroxyacyl-CoA dehydrogenase / enoyl-CoA hydratase / 3-hydroxybutyryl-CoA epimerase: fadJ.
- 3-Oxopimeloyl-CoA <=> Glutaryl-CoA. 3-Oxopimeloyl-CoA + CoA <=> Glutaryl-CoA + Acetyl-CoA (R05586, EC 2.3.1.16). Catalysed by acetyl-CoA acyltransferase: fadA, NS506_02090, NS506_04572, NS506_05411, NS506_07383.
- Xanthine <=> Urate. Xanthine + NAD+ + H2O <=> Urate + NADH + H+ (R02103, EC 1.17.1.4). Catalysed by xanthine dehydrogenase YagR molybdenum-binding subunit: yagR (NS506_06279); xanthine dehydrogenase YagS FAD-binding subunit: yagS (NS506_06278); xanthine dehydrogenase small subunit: xdhA (NS506_01563); xanthine dehydrogenase large subunit: xdhB (NS506_01564); xanthine dehydrogenase YagT iron-sulfur-binding subunit: NS506_06277.
- Urate <=> 5-Hydroxyisourate. Urate + Oxygen + H2O <=> 5-Hydroxyisourate + Hydrogen peroxide (R02106, EC 1.7.3.3). Catalysed by urate oxidase: NS506_06726.
- 5-Hydroxy-2-oxo-4-ureido-2,5-dihydro-1H-imidazole-5-carboxylate <=> (S)-Allantoin. 5-Hydroxy-2-oxo-4-ureido-2,5-dihydro-1H-imidazole-5-carboxylate <=> (S)-Allantoin + CO2 (R06604, EC 4.1.1.97). Catalysed by 2-oxo-4-hydroxy-4-carboxy-5-ureidoimidazoline decarboxylase: hpxQ (NS506_00352), NS506_04279.
- (S)-Allantoin <=> Allantoate. (S)-Allantoin + H2O <=> Allantoate (R02425, EC 3.5.2.5). Catalysed by allantoinase: hpxB (NS506_06204).
- Allantoate <=> (S)-Ureidoglycolate + Urea. Allantoate + H2O <=> (S)-Ureidoglycolate + Urea (R02422, EC 3.5.3.4). Catalysed by allantoicase: allC (NS506_06203).
- Urea <=> HCO3- + Ammonia. Urea + 2 H2O <=> HCO3- + 2 Ammonia (R13420, EC 3.5.1.5). Catalysed by urease subunit alpha: NS506_05234; urease subunit beta: ureB (NS506_05235); urease subunit gamma: NS506_05236.
- Ammonia <=> L-Glutamine. ATP + L-Glutamate + Ammonia <=> ADP + Orthophosphate + L-Glutamine (R00253, EC 6.3.1.2). Catalysed by glutamine synthetase: glnA (NS506_03127), NS506_03151, NS506_03831, NS506_05106.
- (S)-Allantoin <=> (R)(-)-Allantoin (R03925, EC 5.1.99.3). Catalysed by allantoin racemase: hpxA (NS506_06201).
- 1,3,7-Trimethyluric acid <=> 3,6,8-Trimethylallantoin. 1,3,7-Trimethyluric acid + Oxygen + 2 H2O <=> 3,6,8-Trimethylallantoin + CO2 + Hydrogen peroxide (R07981, EC 1.7.3.3). Catalysed by urate oxidase: NS506_06726.
- Acrylic acid <=> Acrylamide. Acrylic acid + Ammonia <=> Acrylamide + H2O (R05551, EC 3.5.1.4). Catalysed by amidase: gatA (NS506_00343), NS506_02881, NS506_03921, NS506_04197, NS506_04623, NS506_04905, NS506_04940, NS506_04967.
- 3'-Phosphoadenylyl sulfate <=> Adenylyl sulfate. 3'-Phosphoadenylyl sulfate + H2O <=> Adenylyl sulfate + Orthophosphate (R00508, EC 3.1.3.7). Catalysed by bifunctional oligoribonuclease and PAP phosphatase NrnA: NS506_06289.
- O-Succinyl-L-homoserine + Hydrogen sulfide <=> L-Homocysteine + Succinate (R01288, EC 2.5.1.48, 2.5.1.-). Catalysed by cystathionine gamma-synthase: NS506_01771; O-succinylhomoserine sulfhydrylase: metZ (NS506_01159).
- Anthraniloyl-CoA <=> 2-Amino-5-oxocyclohex-1-enecarbonyl-CoA. Anthraniloyl-CoA + Oxygen + 2 NADH + 2 H+ <=> 2-Amino-5-oxocyclohex-1-enecarbonyl-CoA + H2O + 2 NAD+ (R03998, EC 1.14.13.40). Catalysed by anthraniloyl-CoA monooxygenase: NS506_05931.
- Anthraniloyl-CoA <=> 2-Amino-5-oxocyclohex-1-enecarbonyl-CoA. Anthraniloyl-CoA + Oxygen + 2 NADPH + 2 H+ <=> 2-Amino-5-oxocyclohex-1-enecarbonyl-CoA + H2O + 2 NADP+ (R03999, EC 1.14.13.40). Catalysed by anthraniloyl-CoA monooxygenase: NS506_05931.
- Thiosulfate <=> Sulfite. Thiosulfate + Cyanide ion <=> Sulfite + Thiocyanate (R01931, EC 2.8.1.1). Catalysed by thiosulfate/3-mercaptopyruvate sulfurtransferase: mpsT (NS506_01393), NS506_07255, NS506_07299.
- D-Glucose 1-phosphate <=> UDP-glucose. UTP + D-Glucose 1-phosphate <=> Diphosphate + UDP-glucose (R00289, EC 2.7.7.9). Catalysed by UTP--glucose-1-phosphate uridylyltransferase: ugp2 (NS506_01538), NS506_03374.
- UDP-glucose <=> UDP-glucuronate. UDP-glucose + H2O + 2 NAD+ <=> UDP-glucuronate + 2 NADH + 2 H+ (R00286, EC 1.1.1.22). Catalysed by UDPglucose 6-dehydrogenase: algD (NS506_01240).
- O-Phospho-L-serine <=> L-Serine. O-Phospho-L-serine + H2O <=> L-Serine + Orthophosphate (R00582, EC 3.1.3.3). Catalysed by phosphoserine phosphatase: serB (NS506_06688).
- Ethanol <=> Acetaldehyde. Ethanol + NADP+ <=> Acetaldehyde + NADPH + H+ (R00746, EC 1.1.1.2). Catalysed by alcohol dehydrogenase (NADP+): yahK (NS506_00203).
- Ethanol <=> Acetaldehyde. Ethanol + NAD+ <=> Acetaldehyde + NADH + H+ (R00754, EC 1.1.1.1). Catalysed by alcohol dehydrogenase, propanol-preferring: NS506_01729, NS506_05404.
- D-Fructose 1-phosphate <=> Glycerone phosphate. D-Fructose 1-phosphate <=> Glycerone phosphate + D-Glyceraldehyde (R02568, EC 4.1.2.13). Catalysed by fructose-bisphosphate aldolase, class II: fbaA, NS506_02336.
- beta-D-Glucose <=> beta-D-Glucose 6-phosphate. ATP + beta-D-Glucose <=> ADP + beta-D-Glucose 6-phosphate (R01600, EC 2.7.1.2). Catalysed by glucokinase: NS506_00162, NS506_02334, NS506_03327.
- beta-D-Glucose <=> beta-D-Glucose 6-phosphate. Polyphosphate + beta-D-Glucose <=> Polyphosphate + beta-D-Glucose 6-phosphate (R02187, EC 2.7.1.63). Catalysed by polyphosphate glucokinase: ppgK (NS506_05876).
- alpha-D-Glucose <=> alpha-D-Glucose 6-phosphate. ATP + alpha-D-Glucose <=> ADP + alpha-D-Glucose 6-phosphate (R01786, EC 2.7.1.2). Catalysed by glucokinase: NS506_00162, NS506_02334, NS506_03327.
- alpha-D-Glucose <=> alpha-D-Glucose 6-phosphate. Polyphosphate + alpha-D-Glucose <=> Polyphosphate + alpha-D-Glucose 6-phosphate (R02189, EC 2.7.1.63). Catalysed by polyphosphate glucokinase: ppgK.
- D-Glucose 1-phosphate <=> alpha-D-Glucose 6-phosphate (R00959, EC 5.4.2.2). Catalysed by phosphoglucomutase: NS506_02588.
- Butanal <=> Butanoyl-CoA. Butanal + CoA + NAD+ <=> Butanoyl-CoA + NADH + H+ (R01172, EC 1.2.1.10). Catalysed by acetaldehyde dehydrogenase: mhpF.
- myo-Inositol <=> 2,4,6/3,5-Pentahydroxycyclohexanone. myo-Inositol + NAD+ <=> 2,4,6/3,5-Pentahydroxycyclohexanone + NADH + H+ (R01183, EC 1.1.1.18). Catalysed by myo-inositol 2-dehydrogenase / D-chiro-inositol 1-dehydrogenase: NS506_05509.
- 2,4,6/3,5-Pentahydroxycyclohexanone <=> 3D-3,5/4-Trihydroxycyclohexane-1,2-dione. 2,4,6/3,5-Pentahydroxycyclohexanone <=> 3D-3,5/4-Trihydroxycyclohexane-1,2-dione + H2O (R02782, EC 4.2.1.44). Catalysed by inosose dehydratase: NS506_05506.
- 3D-3,5/4-Trihydroxycyclohexane-1,2-dione <=> 5-Deoxy-D-glucuronate. 3D-3,5/4-Trihydroxycyclohexane-1,2-dione + H2O <=> 5-Deoxy-D-glucuronate (R08603, EC 3.7.1.22). Catalysed by 3D-(3,5/4)-trihydroxycyclohexane-1,2-dione acylhydrolase (decyclizing): iolD (NS506_05499).
- 5-Deoxy-D-glucuronate <=> 2-Deoxy-5-keto-D-gluconic acid (R08503, EC 5.3.1.30). Catalysed by 5-deoxy-glucuronate isomerase: iolB (NS506_05500).
- 2-Deoxy-5-keto-D-gluconic acid <=> 2-Deoxy-5-keto-D-gluconic acid 6-phosphate. 2-Deoxy-5-keto-D-gluconic acid + ATP <=> 2-Deoxy-5-keto-D-gluconic acid 6-phosphate + ADP (R05661, EC 2.7.1.92). Catalysed by 5-dehydro-2-deoxygluconokinase: iolC (NS506_05502).
- Benzoyl phosphate <=> Benzoate. Benzoyl phosphate + H2O <=> Benzoate + Orthophosphate (R01421, EC 3.6.1.7). Catalysed by acylphosphatase: acyP (NS506_06496).
- Cholesterol <=> Cholest-4-en-3-one. Cholesterol + Oxygen <=> Cholest-4-en-3-one + Hydrogen peroxide (R01459, EC 1.1.3.6). Catalysed by cholesterol oxidase: choD (NS506_00950), NS506_01901, NS506_04792, NS506_05355.
- Cholest-4-en-3-one <=> Delta4-Dafachronic acid. Cholest-4-en-3-one + 6 Reduced ferredoxin + 6 H+ + 3 Oxygen <=> Delta4-Dafachronic acid + 6 Oxidized ferredoxin + 4 H2O (R11357, EC 1.14.15.29). Catalysed by cholest-4-en-3-one 26-monooxygenase: NS506_00434, NS506_01300, NS506_05365.
- Delta4-Dafachronic acid <=> (25S)-3-Oxocholest-4-en-26-oyl-CoA. ATP + Delta4-Dafachronic acid + CoA <=> AMP + Diphosphate + (25S)-3-Oxocholest-4-en-26-oyl-CoA (R10770, EC 6.2.1.42). Catalysed by 3-oxocholest-4-en-26-oate---CoA ligase: NS506_00416, NS506_01306, NS506_01309, NS506_02683, NS506_02684.
- (25S)-3-Oxocholest-4-en-26-oyl-CoA <=> 3-Oxocholest-4,24-dien-26-oyl-CoA. (25S)-3-Oxocholest-4-en-26-oyl-CoA + Acceptor <=> 3-Oxocholest-4,24-dien-26-oyl-CoA + Reduced acceptor (R13463, EC 1.3.99.-). Catalysed by 3-oxocholest-4-en-26-oyl-CoA dehydrogenase alpha subunit: NS506_01315, NS506_04014; 3-oxocholest-4-en-26-oyl-CoA dehydrogenase beta subunit: NS506_01314, NS506_04015.
- (25R)-3-Oxocholest-4-en-26-oate <=> (25R)-3-Oxocholest-4-en-26-oyl-CoA. (25R)-3-Oxocholest-4-en-26-oate + ATP + CoA <=> (25R)-3-Oxocholest-4-en-26-oyl-CoA + AMP + Diphosphate (R13461, EC 6.2.1.42). Catalysed by 3-oxocholest-4-en-26-oate---CoA ligase: NS506_00416, NS506_01306, NS506_01309, NS506_02683, NS506_02684.
- Pyridoxamine <=> Pyridoxal. Pyridoxamine + H2O + Oxygen <=> Pyridoxal + Ammonia + Hydrogen peroxide (R01710, EC 1.4.3.5). Catalysed by pyridoxamine 5'-phosphate oxidase: pdxH (NS506_07779).
- Pyridoxine <=> Pyridoxal. Pyridoxine + Oxygen <=> Pyridoxal + Hydrogen peroxide (R01711, EC 1.4.3.5). Catalysed by pyridoxamine 5'-phosphate oxidase: pdxH.
- L-Homoserine <=> O-Phospho-L-homoserine. ATP + L-Homoserine <=> ADP + O-Phospho-L-homoserine (R01771, EC 2.7.1.39). Catalysed by homoserine kinase: NS506_07212.
- O-Phospho-L-homoserine <=> L-Threonine. O-Phospho-L-homoserine + H2O <=> L-Threonine + Orthophosphate (R01466, EC 4.2.3.1). Catalysed by threonine synthase: thrC (NS506_07213).
- L-Homoserine <=> L-Aspartate 4-semialdehyde. L-Homoserine + NAD+ <=> L-Aspartate 4-semialdehyde + NADH + H+ (R01773, EC 1.1.1.3). Catalysed by homoserine dehydrogenase: NS506_07214.
- L-Homoserine <=> L-Aspartate 4-semialdehyde. L-Homoserine + NADP+ <=> L-Aspartate 4-semialdehyde + NADPH + H+ (R01775, EC 1.1.1.3). Catalysed by homoserine dehydrogenase: NS506_07214.
- L-Homoserine <=> O-Succinyl-L-homoserine. Succinyl-CoA + L-Homoserine <=> CoA + O-Succinyl-L-homoserine (R01777, EC 2.3.1.46). Catalysed by homoserine O-acetyltransferase/O-succinyltransferase: metX (NS506_07400).
- Androstenedione <=> Androsta-1,4-diene-3,17-dione. Androstenedione + Acceptor <=> Androsta-1,4-diene-3,17-dione + Reduced acceptor (R09884, EC 1.3.99.4). Catalysed by 3-oxosteroid 1-dehydrogenase: kstD (NS506_00508), NS506_01255, NS506_04161, NS506_06834.
- Androsta-1,4-diene-3,17-dione <=> 9alpha-Hydroxyandrosta-1,4-diene-3,17-dione. Androsta-1,4-diene-3,17-dione + 2 Reduced ferredoxin + 2 H+ + Oxygen <=> 9alpha-Hydroxyandrosta-1,4-diene-3,17-dione + 2 Oxidized ferredoxin + H2O (R09860, EC 1.14.15.30). Catalysed by 3-ketosteroid 9alpha-monooxygenase subunit A: kshA (NS506_01263), NS506_02682, NS506_04325, NS506_06286, NS506_06781; 3-ketosteroid 9alpha-monooxygenase subunit B: NS506_06779, NS506_07836.
- 3-Hydroxy-9,10-secoandrosta-1,3,5(10)-triene-9,17-dione <=> 3,4-Dihydroxy-9,10-secoandrosta-1,3,5(10)-triene-9,17-dione. 3-Hydroxy-9,10-secoandrosta-1,3,5(10)-triene-9,17-dione + Reduced FMN + Oxygen <=> 3,4-Dihydroxy-9,10-secoandrosta-1,3,5(10)-triene-9,17-dione + FMN + H2O (R09819, EC 1.14.14.12). Catalysed by 3-hydroxy-9,10-secoandrosta-1,3,5(10)-triene-9,17-dione monooxygenase: hsaA (NS506_01262), NS506_04326, NS506_04702, NS506_04852, NS506_06809.
- 3,4-Dihydroxy-9,10-secoandrosta-1,3,5(10)-triene-9,17-dione <=> 3-Hydroxy-5,9,17-trioxo-4,5:9,10-disecoandrosta-1(10),2-dien-4-oate. 3,4-Dihydroxy-9,10-secoandrosta-1,3,5(10)-triene-9,17-dione + Oxygen <=> 3-Hydroxy-5,9,17-trioxo-4,5:9,10-disecoandrosta-1(10),2-dien-4-oate (R04597, EC 1.13.11.25). Catalysed by 3,4-dihydroxy-9,10-secoandrosta-1,3,5(10)-triene-9,17-dione 4,5-dioxygenase: hsaC (NS506_01260), etbC (NS506_06778).
- Links 3-Hydroxy-5,9,17-trioxo-4,5:9,10-disecoandrosta-1(10),2-dien-4-oate and 3-[(3aS,4S,7aS)-7a-Methyl-1,5-dioxo-octahydro-1H-inden-4-yl]propanoate. 3-Hydroxy-5,9,17-trioxo-4,5:9,10-disecoandrosta-1(10),2-dien-4-oate + H2O <=> 3-[(3aS,4S,7aS)-7a-Methyl-1,5-dioxo-octahydro-1H-inden-4-yl]propanoate + (2Z,4Z)-2-Hydroxyhexa-2,4-dienoate (R09883, EC 3.7.1.17). Catalysed by 4,5:9,10-diseco-3-hydroxy-5,9,17-trioxoandrosta-1(10),2-diene-4-oate hydrolase: hsaD (NS506_01261), NS506_06808.
- 3-[(3aS,4S,7aS)-7a-Methyl-1,5-dioxo-octahydro-1H-inden-4-yl]propanoate <=> 3-[(3aS,4S,7aS)-7a-Methyl-1,5-dioxo-octahydro-1H-inden-4-yl]propanoyl-CoA. ATP + 3-[(3aS,4S,7aS)-7a-Methyl-1,5-dioxo-octahydro-1H-inden-4-yl]propanoate + CoA <=> AMP + Diphosphate + 3-[(3aS,4S,7aS)-7a-Methyl-1,5-dioxo-octahydro-1H-inden-4-yl]propanoyl-CoA (R10769, EC 6.2.1.41). Catalysed by HIP---CoA ligase: acsL (NS506_01276), NS506_06831.
- D-Mannonate <=> D-Fructuronate. D-Mannonate + NAD+ <=> D-Fructuronate + NADH + H+ (R02454, EC 1.1.1.57). Catalysed by fructuronate reductase: uxuB (NS506_03952).
- (4R,7R)-4-Isopropenyl-7-methyl-2-oxo-oxepanone <=> (3R)-6-Hydroxy-3-isopropenyl-heptanoate. (4R,7R)-4-Isopropenyl-7-methyl-2-oxo-oxepanone + H2O <=> (3R)-6-Hydroxy-3-isopropenyl-heptanoate (R06390, EC 3.1.1.83). Catalysed by epsilon-lactone hydrolase: NS506_01995, NS506_02301, NS506_02585.
- epsilon-Caprolactone <=> 6-Hydroxyhexanoic acid. epsilon-Caprolactone + H2O <=> 6-Hydroxyhexanoic acid (R03751, EC 3.1.1.83). Catalysed by epsilon-lactone hydrolase: NS506_01995, NS506_02301, NS506_02585.
- N-Succinyl-LL-2,6-diaminoheptanedioate <=> LL-2,6-Diaminoheptanedioate. N-Succinyl-LL-2,6-diaminoheptanedioate + H2O <=> Succinate + LL-2,6-Diaminoheptanedioate (R02734, EC 3.5.1.18). Catalysed by succinyl-diaminopimelate desuccinylase: dapE (NS506_01912).
- LL-2,6-Diaminoheptanedioate <=> meso-2,6-Diaminoheptanedioate (R02735, EC 5.1.1.7). Catalysed by diaminopimelate epimerase: dapF (NS506_06086).
- meso-2,6-Diaminoheptanedioate <=> L-Lysine. meso-2,6-Diaminoheptanedioate <=> L-Lysine + CO2 (R00451, EC 4.1.1.20). Catalysed by diaminopimelate decarboxylase: lysA (NS506_01688), NS506_02213, NS506_04797, NS506_07020, NS506_07215.
- L-Fucose <=> L-Fuculose (R03163, EC 5.3.1.25, 5.3.1.3). Catalysed by L-fucose/D-arabinose isomerase: NS506_06821.
- L-Fuculose 1-phosphate <=> (S)-Lactaldehyde + Glycerone phosphate. L-Fuculose 1-phosphate <=> Glycerone phosphate + (S)-Lactaldehyde (R02262, EC 4.1.2.17). Catalysed by L-fuculose-phosphate aldolase: fucA (NS506_02412).
- D-Fructose <=> D-Fructose 1-phosphate. Protein N(pi)-phospho-L-histidine + D-Fructose <=> Protein histidine + D-Fructose 1-phosphate (R03232, EC 2.7.1.202). Catalysed by fructose PTS system EIIBC or EIIC component: fruB (NS506_01754).
- 2-Carboxy-2,5-dihydro-5-oxofuran-2-acetate <=> 2-Oxo-2,3-dihydrofuran-5-acetate. 2-Carboxy-2,5-dihydro-5-oxofuran-2-acetate <=> 2-Oxo-2,3-dihydrofuran-5-acetate + CO2 (R03470, EC 4.1.1.44). Catalysed by 4-carboxymuconolactone decarboxylase: NS506_00425, NS506_03367, NS506_05100.
- D-Allose 6-phosphate <=> D-Allulose 6-phosphate (R09030, EC 5.3.1.6). Catalysed by ribose 5-phosphate isomerase B: rpiB, NS506_06927.
- 3-Hydroxy-3-(4-methylpent-3-en-1-yl)glutaryl-CoA <=> 7-Methyl-3-oxo-6-octenoyl-CoA. 3-Hydroxy-3-(4-methylpent-3-en-1-yl)glutaryl-CoA <=> 7-Methyl-3-oxo-6-octenoyl-CoA + Acetate (R08090, EC 4.1.3.4). Catalysed by hydroxymethylglutaryl-CoA lyase: hmgL (NS506_02031).
- 7-Methyl-3-oxo-6-octenoyl-CoA <=> 5-Methylhex-4-enoyl-CoA + Acetyl-CoA. 7-Methyl-3-oxo-6-octenoyl-CoA + CoA <=> 5-Methylhex-4-enoyl-CoA + Acetyl-CoA (R08091, EC 2.3.1.16). Catalysed by acetyl-CoA acyltransferase: fadA, NS506_02090, NS506_04572, NS506_05411, NS506_07383.
- (2E)-5-Methylhexa-2,4-dienoyl-CoA <=> 3-Hydroxy-5-methylhex-4-enoyl-CoA. (2E)-5-Methylhexa-2,4-dienoyl-CoA + H2O <=> 3-Hydroxy-5-methylhex-4-enoyl-CoA (R08093, EC 4.2.1.17). Catalysed by enoyl-CoA hydratase: NS506_01422, NS506_05844, NS506_06680, NS506_07230; 3-hydroxyacyl-CoA dehydrogenase / enoyl-CoA hydratase / 3-hydroxybutyryl-CoA epimerase: fadJ.
- 3-Hydroxy-5-methylhex-4-enoyl-CoA <=> 5-Methyl-3-oxo-4-hexenoyl-CoA. 3-Hydroxy-5-methylhex-4-enoyl-CoA + NAD+ <=> 5-Methyl-3-oxo-4-hexenoyl-CoA + NADH + H+ (R08094, EC 1.1.1.35). Catalysed by 3-hydroxyacyl-CoA dehydrogenase / enoyl-CoA hydratase / 3-hydroxybutyryl-CoA epimerase: fadJ.
- 5-Methyl-3-oxo-4-hexenoyl-CoA <=> 3-Methylcrotonyl-CoA. 5-Methyl-3-oxo-4-hexenoyl-CoA + CoA <=> 3-Methylcrotonyl-CoA + Acetyl-CoA (R08095, EC 2.3.1.16). Catalysed by acetyl-CoA acyltransferase: fadA, NS506_02090, NS506_04572, NS506_05411, NS506_07383.
- O-Phospho-L-serine <=> 3-Phosphonooxypyruvate. O-Phospho-L-serine + 2-Oxoglutarate <=> 3-Phosphonooxypyruvate + L-Glutamate (R04173, EC 2.6.1.52). Catalysed by phosphoserine aminotransferase: serC (NS506_07773).
- 2,3,4,5-Tetrahydrodipicolinate <=> (2S,4S)-4-Hydroxy-2,3,4,5-tetrahydrodipicolinate. 2,3,4,5-Tetrahydrodipicolinate + NAD+ + H2O <=> (2S,4S)-4-Hydroxy-2,3,4,5-tetrahydrodipicolinate + NADH + H+ (R04198, EC 1.17.1.8). Catalysed by 4-hydroxy-tetrahydrodipicolinate reductase: NS506_06219.
- 2,3,4,5-Tetrahydrodipicolinate <=> (2S,4S)-4-Hydroxy-2,3,4,5-tetrahydrodipicolinate. 2,3,4,5-Tetrahydrodipicolinate + NADP+ + H2O <=> (2S,4S)-4-Hydroxy-2,3,4,5-tetrahydrodipicolinate + NADPH + H+ (R04199, EC 1.17.1.8). Catalysed by 4-hydroxy-tetrahydrodipicolinate reductase: NS506_06219.
- Protoanemonin <=> cis-Acetylacrylate. Protoanemonin + H2O <=> cis-Acetylacrylate (R05510, EC 3.1.1.45). Catalysed by carboxymethylenebutenolidase: NS506_00846, NS506_06950, NS506_07712.
- 2,3,4,5-Tetrahydrodipicolinate <=> N-Succinyl-2-L-amino-6-oxoheptanedioate. Succinyl-CoA + 2,3,4,5-Tetrahydrodipicolinate + H2O <=> CoA + N-Succinyl-2-L-amino-6-oxoheptanedioate (R04365, EC 2.3.1.117). Catalysed by 2,3,4,5-tetrahydropyridine-2,6-dicarboxylate N-succinyltransferase: dapD (NS506_01911).
- N-Succinyl-LL-2,6-diaminoheptanedioate <=> N-Succinyl-2-L-amino-6-oxoheptanedioate. N-Succinyl-LL-2,6-diaminoheptanedioate + 2-Oxoglutarate <=> N-Succinyl-2-L-amino-6-oxoheptanedioate + L-Glutamate (R04475, EC 2.6.1.17). Catalysed by acetylornithine/N-succinyldiaminopimelate aminotransferase: argD (NS506_03653); N-succinyldiaminopimelate aminotransferase: NS506_07464, NS506_07807.
- cis-4-Carboxymethylenebut-2-en-4-olide <=> 2-Maleylacetate. cis-4-Carboxymethylenebut-2-en-4-olide + H2O <=> 2-Maleylacetate (R03893, EC 3.1.1.45). Catalysed by carboxymethylenebutenolidase: NS506_00846, NS506_06950, NS506_07712.
- 1,2-Dichloroethane <=> 2-Chloroethanol. 1,2-Dichloroethane + H2O <=> 2-Chloroethanol + Hydrochloric acid (R05284, EC 3.8.1.5). Catalysed by haloalkane dehalogenase: dhaA (NS506_01100), NS506_04629.
- Chloroacetaldehyde <=> Chloroacetic acid. Chloroacetaldehyde + NAD+ + H2O <=> Chloroacetic acid + NADH + H+ (R05286, EC 1.2.1.3). Catalysed by aldehyde dehydrogenase (NAD+): NS506_00422, NS506_01040.
- trans-1,3-Dichloropropene <=> trans-3-Chloro-2-propene-1-ol. trans-1,3-Dichloropropene + H2O <=> trans-3-Chloro-2-propene-1-ol + Hydrochloric acid (R05367, EC 3.8.1.5). Catalysed by haloalkane dehalogenase: dhaA, NS506_04629.
- trans-3-Chloro-2-propene-1-ol <=> trans-3-Chloroallyl aldehyde. trans-3-Chloro-2-propene-1-ol + NAD+ <=> trans-3-Chloroallyl aldehyde + NADH + H+ (R05233, EC 1.1.1.1). Catalysed by alcohol dehydrogenase, propanol-preferring: NS506_01729, NS506_05404.
- trans-3-Chloroallyl aldehyde <=> trans-3-Chloroacrylic acid. trans-3-Chloroallyl aldehyde + H2O <=> trans-3-Chloroacrylic acid + 2 H+ (R05237, EC 1.2.1.3). Catalysed by aldehyde dehydrogenase (NAD+): NS506_00422, NS506_01040.
- cis-1,3-Dichloropropene <=> cis-3-Chloro-2-propene-1-ol. cis-1,3-Dichloropropene + H2O <=> cis-3-Chloro-2-propene-1-ol + Hydrochloric acid (R05368, EC 3.8.1.5). Catalysed by haloalkane dehalogenase: dhaA, NS506_04629.
- cis-3-Chloro-2-propene-1-ol <=> cis-3-Chloroallyl aldehyde. cis-3-Chloro-2-propene-1-ol + NAD+ <=> cis-3-Chloroallyl aldehyde + NADH + H+ (R05234, EC 1.1.1.1). Catalysed by alcohol dehydrogenase, propanol-preferring: NS506_01729, NS506_05404.
- cis-3-Chloroallyl aldehyde <=> cis-3-Chloroacrylic acid. cis-3-Chloroallyl aldehyde + H2O <=> cis-3-Chloroacrylic acid + 2 H+ (R05238, EC 1.2.1.3). Catalysed by aldehyde dehydrogenase (NAD+): NS506_00422, NS506_01040.
- 1,3,4,6-Tetrachloro-1,4-cyclohexadiene <=> 2,4,5-Trichloro-2,5-cyclohexadiene-1-ol. 1,3,4,6-Tetrachloro-1,4-cyclohexadiene + H2O <=> 2,4,5-Trichloro-2,5-cyclohexadiene-1-ol + Hydrochloric acid (R05369, EC 3.8.1.5). Catalysed by haloalkane dehalogenase: dhaA, NS506_04629.
- 2,4,5-Trichloro-2,5-cyclohexadiene-1-ol <=> 2,5-Dichloro-2,5-cyclohexadiene-1,4-diol. 2,4,5-Trichloro-2,5-cyclohexadiene-1-ol + H2O <=> 2,5-Dichloro-2,5-cyclohexadiene-1,4-diol + Hydrochloric acid (R05370, EC 3.8.1.5). Catalysed by haloalkane dehalogenase: dhaA, NS506_04629.
- Benzoylacetyl-CoA <=> Benzoyl-CoA. Benzoylacetyl-CoA + CoA <=> Benzoyl-CoA + Acetyl-CoA (R05506, EC 2.3.1.16). Catalysed by acetyl-CoA acyltransferase: fadA, NS506_02090, NS506_04572, NS506_05411, NS506_07383.
- Phenylpropanoate <=> cis-3-(Carboxy-ethyl)-3,5-cyclo-hexadiene-1,2-diol. Phenylpropanoate + Oxygen + NADH + H+ <=> cis-3-(Carboxy-ethyl)-3,5-cyclo-hexadiene-1,2-diol + NAD+ (R06782, EC 1.14.12.19). Catalysed by 3-phenylpropionate/trans-cinnamate dioxygenase ferredoxin reductase component: NS506_05423, NS506_06930.
- cis-2-Chloro-4-carboxymethylenebut-2-en-1,4-olide <=> 2-Chloromaleylacetate. cis-2-Chloro-4-carboxymethylenebut-2-en-1,4-olide + H2O <=> 2-Chloromaleylacetate (R05511, EC 3.1.1.45). Catalysed by carboxymethylenebutenolidase: NS506_00846, NS506_06950, NS506_07712.
- trans-4-Carboxymethylenebut-2-en-4-olide <=> 2-Maleylacetate. trans-4-Carboxymethylenebut-2-en-4-olide + H2O <=> 2-Maleylacetate (R06838, EC 3.1.1.45). Catalysed by carboxymethylenebutenolidase: NS506_00846, NS506_06950, NS506_07712.
- Urea-1-carboxylate <=> CO2. Urea-1-carboxylate + H2O <=> 2 CO2 + 2 Ammonia (R00005, EC 3.5.1.54). Catalysed by allophanate hydrolase: NS506_01455, NS506_03810.
- Biuret <=> Urea-1-carboxylate. Biuret + H2O <=> Urea-1-carboxylate + Ammonia (R05563, EC 3.5.1.84). Catalysed by biuret amidohydrolase: rutB (NS506_07749).
- (4S,7R)-4-Isopropenyl-7-methyl-2-oxo-oxepanone <=> (3S)-6-Hydroxy-3-isopropenyl-heptanoate. (4S,7R)-4-Isopropenyl-7-methyl-2-oxo-oxepanone + H2O <=> (3S)-6-Hydroxy-3-isopropenyl-heptanoate (R06392, EC 3.1.1.83). Catalysed by epsilon-lactone hydrolase: NS506_01995, NS506_02301, NS506_02585.
- (R)-Limonene <=> Limonene-1,2-epoxide. (R)-Limonene + NADH + Oxygen + H+ <=> Limonene-1,2-epoxide + NAD+ + H2O (R06398, EC 1.14.13.107). Catalysed by limonene 1,2-monooxygenase: limB (NS506_03939).
- Limonene-1,2-epoxide <=> Limonene-1,2-diol. Limonene-1,2-epoxide + H2O <=> Limonene-1,2-diol (R05784, EC 3.3.2.8). Catalysed by limonene-1,2-epoxide hydrolase: NS506_01843, NS506_04224.
- 2,5-Dichloro-carboxymethylenebut-2-en-4-olide <=> 2,5-Dichloro-4-oxohex-2-enedioate. 2,5-Dichloro-carboxymethylenebut-2-en-4-olide + H2O <=> 2,5-Dichloro-4-oxohex-2-enedioate (R06835, EC 3.1.1.45). Catalysed by carboxymethylenebutenolidase: NS506_00846, NS506_06950, NS506_07712.
- 4-Hydroxyphenacyl alcohol <=> 4-Hydroxybenzoate. 4-Hydroxyphenacyl alcohol + Oxygen <=> 4-Hydroxybenzoate + Formate (R01305, EC 1.13.11.41). Catalysed by 2,4'-dihydroxyacetophenone dioxygenase: NS506_06404.
- 1-Hydroxymethylnaphthalene <=> 1-Naphthaldehyde. 1-Hydroxymethylnaphthalene + NAD+ <=> 1-Naphthaldehyde + NADH + H+ (R06917, EC 1.1.1.1). Catalysed by alcohol dehydrogenase, propanol-preferring: NS506_01729, NS506_05404.
- (2-Naphthyl)methanol <=> 2-Naphthaldehyde. (2-Naphthyl)methanol + NAD+ <=> 2-Naphthaldehyde + NADH + H+ (R06927, EC 1.1.1.1). Catalysed by alcohol dehydrogenase, propanol-preferring: NS506_01729, NS506_05404.
- 2-Phenylacetamide <=> Phenylacetic acid. 2-Phenylacetamide + H2O <=> Phenylacetic acid + Ammonia (R02540, EC 3.5.1.4). Catalysed by amidase: gatA, NS506_02881, NS506_03921, NS506_04197, NS506_04623, NS506_04905, NS506_04940, NS506_04967.
- Phenylacetonitrile <=> Phenylacetic acid. Phenylacetonitrile + 2 H2O <=> Phenylacetic acid + Ammonia (R07855, EC 3.5.5.1). Catalysed by nitrilase: NS506_07490, NS506_07492.
- beta-1,2,3,4,5,6-Hexachlorocyclohexane <=> beta-2,3,4,5,6-Pentachlorocyclohexanol. beta-1,2,3,4,5,6-Hexachlorocyclohexane + H2O <=> beta-2,3,4,5,6-Pentachlorocyclohexanol + Hydrochloric acid (R07669, EC 3.8.1.5). Catalysed by haloalkane dehalogenase: dhaA, NS506_04629.
- beta-2,3,4,5,6-Pentachlorocyclohexanol <=> beta-2,3,5,6-Tetrachloro-1,4-cyclohexanediol. beta-2,3,4,5,6-Pentachlorocyclohexanol + H2O <=> beta-2,3,5,6-Tetrachloro-1,4-cyclohexanediol + Hydrochloric acid (R07670, EC 3.8.1.5). Catalysed by haloalkane dehalogenase: dhaA, NS506_04629.
- Thiobenzamide <=> Thiobenzamide S-oxide. Thiobenzamide + Oxygen + NADPH + H+ <=> Thiobenzamide S-oxide + NADP+ + H2O (R07836, EC 1.14.13.-). Catalysed by monooxygenase: ethA (NS506_03932), NS506_05191, NS506_07120.
- Thiobenzamide S-oxide <=> Thiobenzamide S,S-dioxide. Thiobenzamide S-oxide + NADPH + H+ + Oxygen <=> Thiobenzamide S,S-dioxide + NADP+ + H2O (R07837, EC 1.14.13.-). Catalysed by monooxygenase: ethA, NS506_05191, NS506_07120.
- Benzonitrile <=> Benzoate. Benzonitrile + 2 H2O <=> Benzoate + Ammonia (R05591, EC 3.5.5.1). Catalysed by nitrilase: NS506_07490, NS506_07492.
- Benzamide <=> Benzoate. Benzamide + H2O <=> Benzoate + Ammonia (R05590, EC 3.5.1.4). Catalysed by amidase: gatA, NS506_02881, NS506_03921, NS506_04197, NS506_04623, NS506_04905, NS506_04940, NS506_04967.
- Links (R)-(+)-Citronellal and Citronellate. (R)-(+)-Citronellal + NAD+ + H2O <=> Citronellate + NADH + H+ (R08087, EC 1.2.1.-). Catalysed by citronellol/citronellal dehydrogenase: NS506_00829.
- Links (S)-(-)-Citronellal and Citronellate. (S)-(-)-Citronellal + NAD+ + H2O <=> Citronellate + NADH + H+ (R08096, EC 1.2.1.-). Catalysed by citronellol/citronellal dehydrogenase: NS506_00829.
- 5-Fluoromuconolactone <=> 2-Maleylacetate. 5-Fluoromuconolactone + H2O <=> 2-Maleylacetate + Hydrofluoric acid (R08120, EC 3.1.1.45). Catalysed by carboxymethylenebutenolidase: NS506_00846, NS506_06950, NS506_07712.
- 4-Fluoromuconolactone <=> 2-Maleylacetate. 4-Fluoromuconolactone + H2O <=> 2-Maleylacetate + Hydrofluoric acid (R08121, EC 3.1.1.45). Catalysed by carboxymethylenebutenolidase: NS506_00846, NS506_06950, NS506_07712.
- 2,3,5-Trichlorodienelactone <=> 2,3,5-Trichloromaleylacetate. 2,3,5-Trichlorodienelactone + H2O <=> 2,3,5-Trichloromaleylacetate (R09136, EC 3.1.1.45). Catalysed by carboxymethylenebutenolidase: NS506_00846, NS506_06950, NS506_07712.
- 3-Chloro-2-methyldienelactone <=> 3-Chloro-2-methylmaleylacetate. 3-Chloro-2-methyldienelactone + H2O <=> 3-Chloro-2-methylmaleylacetate (R09220, EC 3.1.1.45). Catalysed by carboxymethylenebutenolidase: NS506_00846, NS506_06950, NS506_07712.
- 2-Chloro-5-methyl-cis-dienelactone <=> 2-Chloro-5-methylmaleylacetate. 2-Chloro-5-methyl-cis-dienelactone + H2O <=> 2-Chloro-5-methylmaleylacetate (R09222, EC 3.1.1.45). Catalysed by carboxymethylenebutenolidase: NS506_00846, NS506_06950, NS506_07712.
- (S)-Limonene <=> (4S)-Limonene-1,2-epoxide. (S)-Limonene + NADH + H+ + Oxygen <=> (4S)-Limonene-1,2-epoxide + NAD+ + H2O (R09385, EC 1.14.13.107). Catalysed by limonene 1,2-monooxygenase: limB.
- (4S)-Limonene-1,2-epoxide <=> (1R,2R,4S)-Limonene-1,2-diol. (4S)-Limonene-1,2-epoxide + H2O <=> (1R,2R,4S)-Limonene-1,2-diol (R09387, EC 3.3.2.8). Catalysed by limonene-1,2-epoxide hydrolase: NS506_01843, NS506_04224.
- (S)-Limonene <=> (4S)-Limonene-1,2-epoxide. (S)-Limonene + NADPH + Oxygen + H+ <=> (4S)-Limonene-1,2-epoxide + NADP+ + H2O (R09389, EC 1.14.13.107). Catalysed by limonene 1,2-monooxygenase: limB.
- (R)-Limonene <=> Limonene-1,2-epoxide. (R)-Limonene + NADPH + Oxygen + H+ <=> Limonene-1,2-epoxide + NADP+ + H2O (R09393, EC 1.14.13.107). Catalysed by limonene 1,2-monooxygenase: limB.
- 1D-chiro-Inositol <=> 1-Keto-D-chiro-inositol. 1D-chiro-Inositol + NAD+ <=> 1-Keto-D-chiro-inositol + NADH + H+ (R09951, EC 1.1.1.369). Catalysed by myo-inositol 2-dehydrogenase / D-chiro-inositol 1-dehydrogenase: NS506_05509.
- 5alpha-Androstane-3,17-dione <=> Androstenedione. 5alpha-Androstane-3,17-dione + Acceptor <=> Androstenedione + Reduced acceptor (R01834, EC 1.3.99.5). Catalysed by 3-oxo-5alpha-steroid 4-dehydrogenase: tesI (NS506_00426), NS506_06811.
- 5-Androstene-3,17-dione <=> Androstenedione (R09955, EC 5.3.3.1). Catalysed by steroid Delta-isomerase: NS506_01301, NS506_06879.
- Links beta-Citronellol and (R)-(+)-Citronellal. beta-Citronellol + NAD+ <=> (R)-(+)-Citronellal + NADH + H+ (R10125, EC 1.1.1.-). Catalysed by citronellol/citronellal dehydrogenase: NS506_00829.
- Links (-)-Citronellol and (S)-(-)-Citronellal. (-)-Citronellol + NAD+ <=> (S)-(-)-Citronellal + NADH + H+ (R10126, EC 1.1.1.-). Catalysed by citronellol/citronellal dehydrogenase: NS506_00829.
- Methanesulfonic acid <=> Sulfite. Methanesulfonic acid + Reduced FMN + Oxygen <=> FMN + Sulfite + H2O + Formaldehyde (R10206, EC 1.14.14.34, 1.14.14.5). Catalysed by FMN reductase: ssuE (NS506_02841); alkanesulfonate monooxygenase: NS506_06983.
- 3,24-Dioxocholest-4-en-26-oyl-CoA <=> 3-Oxochol-4-en-24-oyl-CoA. 3,24-Dioxocholest-4-en-26-oyl-CoA + CoA <=> 3-Oxochol-4-en-24-oyl-CoA + Propanoyl-CoA (R13467, EC 2.3.1.16). Catalysed by acetyl-CoA acyltransferase: fadA, NS506_02090, NS506_04572, NS506_05411, NS506_07383.
- 3-Oxochol-4-en-24-oyl-CoA <=> 3-Oxochol-4,22-dien-24-oyl-CoA. 3-Oxochol-4-en-24-oyl-CoA + Acceptor <=> 3-Oxochol-4,22-dien-24-oyl-CoA + Reduced acceptor (R13468, EC 1.3.99.-). Catalysed by 3-oxochol-4-en-24-oyl-CoA dehydrogenase: NS506_01227.
- 3,22-Dioxochol-4-en-24-oyl-CoA <=> 3-Oxopregnene-20-carboxyl-CoA. 3,22-Dioxochol-4-en-24-oyl-CoA + CoA <=> 3-Oxopregnene-20-carboxyl-CoA + Acetyl-CoA (R13471, EC 2.3.1.16). Catalysed by acetyl-CoA acyltransferase: fadA, NS506_02090, NS506_04572, NS506_05411, NS506_07383.
- 3-Oxo-4,17-pregnadiene-20-carboxyl-CoA <=> 17-Hydroxy-3-oxo-4-pregnene-20-carboxyl-CoA. 3-Oxo-4,17-pregnadiene-20-carboxyl-CoA + H2O <=> 17-Hydroxy-3-oxo-4-pregnene-20-carboxyl-CoA (R13473, EC 4.2.1.-). Catalysed by 3-oxo-4,17-pregnadiene-20-carboxyl-CoA hydratase alpha subunit: NS506_01230; 3-oxo-4,17-pregnadiene-20-carboxyl-CoA hydratase beta subunit: NS506_01231.
- 17-Hydroxy-3-oxo-4-pregnene-20-carboxyl-CoA <=> Androstenedione. 17-Hydroxy-3-oxo-4-pregnene-20-carboxyl-CoA <=> Androstenedione + Propanoyl-CoA (R13474, EC 4.1.3.-). Catalysed by 17-hydroxy-3-oxo-4-pregnene-20-carboxyl-CoA lyase: NS506_01232.
- 3-[(3aS,4S,5R,7aS)-5-Hydroxy-7a-methyl-1-oxooctahydro-1H-inden-4-yl]-3-oxopropanoyl-CoA <=> (3aS,4S,5R,7aS)-5-Hydroxy-7a-methyl-1-oxooctahydro-1H-indene-4-carboxyl-CoA + Acetyl-CoA. 3-[(3aS,4S,5R,7aS)-5-Hydroxy-7a-methyl-1-oxooctahydro-1H-inden-4-yl]-3-oxopropanoyl-CoA + CoA <=> (3aS,4S,5R,7aS)-5-Hydroxy-7a-methyl-1-oxooctahydro-1H-indene-4-carboxyl-CoA + Acetyl-CoA (R13479, EC 2.3.1.16). Catalysed by acetyl-CoA acyltransferase: fadA, NS506_02090, NS506_04572, NS506_05411, NS506_07383.
- (3R)-2-(2-carboxyethyl)-3-methyl-6-oxocyclohex-1-ene-1-carboxyl-CoA <=> 9-Carboxy-6-methyl-3,7-dioxononanoyl-CoA. (3R)-2-(2-carboxyethyl)-3-methyl-6-oxocyclohex-1-ene-1-carboxyl-CoA + H2O <=> 9-Carboxy-6-methyl-3,7-dioxononanoyl-CoA (R13482, EC 4.1.-.-). Catalysed by COCHEA-CoA hydrolase alpha subunit: gctA (NS506_01289); COCHEA-CoA hydrolase beta subunit: gctB (NS506_01288).
- 9-Carboxy-6-methyl-3,7-dioxononanoyl-CoA <=> 7-Carboxy-4-methyl-5-oxoheptanoyl-CoA. 9-Carboxy-6-methyl-3,7-dioxononanoyl-CoA + CoA <=> 7-Carboxy-4-methyl-5-oxoheptanoyl-CoA + Acetyl-CoA (R13483, EC 2.3.1.16). Catalysed by acetyl-CoA acyltransferase: fadA, NS506_02090, NS506_04572, NS506_05411, NS506_07383.
- Guanidine <=> Carboxyguanidine. ATP + Guanidine + HCO3- <=> ADP + Orthophosphate + Carboxyguanidine (R13626, EC 6.3.4.26). Catalysed by urea/guanidine carboxylase: NS506_01456, NS506_03809.

[Other genes on the map]
- NS506_01228: hypothetical protein [K22821; EC 1.3.99.-]
- NS506_01229: Glutaryl-CoA dehydrogenase, mitochondrial [K22822; EC 1.3.99.-]

[Modules complete in this genome]
- Ectoine biosynthesis, aspartate => ectoine (M00033)
- Pentose phosphate pathway (Pentose phosphate cycle) (M00004)
- Pentose phosphate pathway, oxidative phase, glucose-6P => ribulose-5P (M00006)
- Pentose phosphate pathway, non-oxidative phase, fructose-6P => ribose-5P (M00007)
- Assimilatory sulfate reduction, sulfate => H2S (M00176)
- Dissimilatory nitrate reduction, nitrate => ammonia (M00530)
- Phosphate acetyltransferase-acetate kinase pathway, acetyl-CoA => acetate (M00579)
- CAM (Crassulacean acid metabolism), dark (M00168)
- Reductive pentose phosphate cycle (Calvin cycle) (M00165)
- Methylcitrate cycle (M00982)
